One subsystem of Lactobacillus paracasei strain 275_LPAR (Tjmoutinho/Lactobacillus), a genome-scale metabolic model of Lacticaseibacillus paracasei: 3 reactions and 2 genes.
The model file names no subsystems; reactions are grouped by the subsystem or pathway that their identifiers have in BiGG, VMH, KEGG or MetaCyc, so a group may be only a fragment of its pathway.

- ATP + Riboflavin ⇌ ADP + FMN + H+ in the cytosol. ATP:riboflavin 5'-phosphotransferase (EC 2.7.1.26), encoded by 1597_._27_._peg_._1299 and 1597_._27_._peg_._1299.
- ATP + FMN → PPi + FAD in the cytosol. ATP:FMN adenylyltransferase (EC 2.7.7.2), encoded by 1597_._27_._peg_._1299 and 1597_._27_._peg_._1299.
- H2O + H+ + 2,5-Diamino-6-(5'-phosphoribosylamino)-4-pyrimidineone → NH3 + 5-Amino-6--5-phosphoribosylaminouracil in the cytosol. 2,5-Diamino-6-hydroxy-4-(5-phosphoribosylamino)-pyrimidine 2-aminohydrolase (EC 3.5.4.26), encoded by 1597_._27_._peg_._1948.

Genes: 1597_._27_._peg_._1299, 1597_._27_._peg_._1948

Subsystem: Riboflavin metabolism